8-amino-7-oxononanoate biosynthesis I in an organism or community that the file does not name
Subsystem of Andres (Talon-Jost/SynCom), a genome-scale metabolic model of an organism or community that the file does not name. It holds 57 reactions and 16 genes.

reaction | equation | compartment | EC | gene rule | PMID
6-Carboxyhexanoyl-CoA:L-alanine C-carboxyhexanoyltransferase (decarboxylating) | H+ + L-Alanine + Pimeloyl-CoA -> CO2 + CoA + 8-Amino-7-oxononanoate | cytosol | 2.3.1.47 | gnl_DSMZ_unitig_0_quiver_consensus_6436281_6435175 | -
Dodecanoyl-[acyl-carrier protein]:malonyl-CoA C-acyltransferase(decarboxylating, oxoacyl- and enoyl-reducing) | H+ + NADH + (2E)-Dodecenoyl-[acp] -> NAD + Dodecanoyl-ACP | cytosol | 2.3.1.86 | gnl_DSMZ_unitig_0_quiver_consensus_2598392_2596794 or gnl_DSMZ_unitig_0_quiver_consensus_2883828_2885018 or gnl_DSMZ_unitig_0_quiver_consensus_3470051_3471631 or gnl_DSMZ_unitig_0_quiver_consensus_4185976_4184468 or gnl_DSMZ_unitig_0_quiver_consensus_4565180_4563594 or gnl_DSMZ_unitig_0_quiver_consensus_5260070_5258406 or gnl_DSMZ_unitig_0_quiver_consensus_5873916_5872237 or gnl_DSMZ_unitig_0_quiver_consensus_835956_836534 | -
dodecanoyl-[acyl-carrier-protein]:malonyl-[acyl-carrier-protein] C-acyltransferase (decarboxylating) | H+ + Dodecanoyl-ACP + Malonyl-acyl-carrierprotein- -> CO2 + 3-oxotetradecanoyl-acp + ACP | cytosol | 2.3.1.86 | gnl_DSMZ_unitig_0_quiver_consensus_1908170_1906956 or gnl_DSMZ_unitig_0_quiver_consensus_1968596_1969837 or gnl_DSMZ_unitig_0_quiver_consensus_2598392_2596794 or gnl_DSMZ_unitig_0_quiver_consensus_3470051_3471631 or gnl_DSMZ_unitig_0_quiver_consensus_3985814_3987070 or gnl_DSMZ_unitig_0_quiver_consensus_4185976_4184468 or gnl_DSMZ_unitig_0_quiver_consensus_4565180_4563594 or gnl_DSMZ_unitig_0_quiver_consensus_5260070_5258406 or gnl_DSMZ_unitig_0_quiver_consensus_545906_544686 or gnl_DSMZ_unitig_0_quiver_consensus_5873916_5872237 or gnl_DSMZ_unitig_0_quiver_consensus_835956_836534 | -
(3R)-3-Hydroxytetradecanoyl-[acyl-carrier-protein]:NADP+ oxidoreductase | NADP + HMA <-> H+ + NADPH + 3-oxotetradecanoyl-acp | cytosol | 2.3.1.86 | gnl_DSMZ_unitig_0_quiver_consensus_1967312_1968049 or gnl_DSMZ_unitig_0_quiver_consensus_2598392_2596794 or gnl_DSMZ_unitig_0_quiver_consensus_3470051_3471631 or gnl_DSMZ_unitig_0_quiver_consensus_4185976_4184468 or gnl_DSMZ_unitig_0_quiver_consensus_4565180_4563594 or gnl_DSMZ_unitig_0_quiver_consensus_5260070_5258406 or gnl_DSMZ_unitig_0_quiver_consensus_5873916_5872237 or gnl_DSMZ_unitig_0_quiver_consensus_835956_836534 | -
(3R)-3-Hydroxybutanoyl-[acyl-carrier-protein] hydro-lyase | (R)-3-Hydroxybutanoyl-[acyl-carrier protein] -> H2O + But-2-enoyl-[acyl-carrier protein] | cytosol | 4.2.1.59, 4.2.1.58, 4.2.1.60, 4.2.1.61 | gnl_DSMZ_unitig_0_quiver_consensus_1337740_1338132 or gnl_DSMZ_unitig_0_quiver_consensus_1908697_1908185 | -
Butyryl-[acyl-carrier protein]:malonyl-CoA C-acyltransferase(decarboxylating, oxoacyl- and enoyl-reducing) | H+ + NADH + But-2-enoyl-[acyl-carrier protein] -> NAD + Butyryl-ACP | cytosol | 2.3.1.86 | gnl_DSMZ_unitig_0_quiver_consensus_2598392_2596794 or gnl_DSMZ_unitig_0_quiver_consensus_2883828_2885018 or gnl_DSMZ_unitig_0_quiver_consensus_3470051_3471631 or gnl_DSMZ_unitig_0_quiver_consensus_4185976_4184468 or gnl_DSMZ_unitig_0_quiver_consensus_4565180_4563594 or gnl_DSMZ_unitig_0_quiver_consensus_5260070_5258406 or gnl_DSMZ_unitig_0_quiver_consensus_5873916_5872237 or gnl_DSMZ_unitig_0_quiver_consensus_835956_836534 | -
butyryl-[acyl-carrier protein]:malonyl-[acyl-carrier-protein] C-acyltransferase (decarboxylating) | H+ + Butyryl-ACP + Malonyl-acyl-carrierprotein- -> CO2 + 3-Oxohexanoyl-[acp] + ACP | cytosol | 2.3.1.86 | gnl_DSMZ_unitig_0_quiver_consensus_1908170_1906956 or gnl_DSMZ_unitig_0_quiver_consensus_1968596_1969837 or gnl_DSMZ_unitig_0_quiver_consensus_2598392_2596794 or gnl_DSMZ_unitig_0_quiver_consensus_3470051_3471631 or gnl_DSMZ_unitig_0_quiver_consensus_3985814_3987070 or gnl_DSMZ_unitig_0_quiver_consensus_4185976_4184468 or gnl_DSMZ_unitig_0_quiver_consensus_4565180_4563594 or gnl_DSMZ_unitig_0_quiver_consensus_5260070_5258406 or gnl_DSMZ_unitig_0_quiver_consensus_545906_544686 or gnl_DSMZ_unitig_0_quiver_consensus_5873916_5872237 or gnl_DSMZ_unitig_0_quiver_consensus_835956_836534 | -
(3R)-3-Hydroxyhexanoyl-[acyl-carrier-protein]:NADP+ oxidoreductase | NADP + D-3-Hydroxyhexanoyl-[acp] <-> H+ + NADPH + 3-Oxohexanoyl-[acp] | cytosol | 2.3.1.86 | gnl_DSMZ_unitig_0_quiver_consensus_1967312_1968049 or gnl_DSMZ_unitig_0_quiver_consensus_2598392_2596794 or gnl_DSMZ_unitig_0_quiver_consensus_3470051_3471631 or gnl_DSMZ_unitig_0_quiver_consensus_4185976_4184468 or gnl_DSMZ_unitig_0_quiver_consensus_4565180_4563594 or gnl_DSMZ_unitig_0_quiver_consensus_5260070_5258406 or gnl_DSMZ_unitig_0_quiver_consensus_5873916_5872237 or gnl_DSMZ_unitig_0_quiver_consensus_835956_836534 | -
3-hydroxyacyl-[acyl-carrier-protein] dehydratase (n-C4:0) | (R)-3-Hydroxyacyl-[acyl-carrier protein] <-> H2O + But-2-enoyl-[acyl-carrier protein] | cytosol | 4.2.1.59, 4.2.1.58, 4.2.1.60, 4.2.1.61 | gnl_DSMZ_unitig_0_quiver_consensus_1337740_1338132 or gnl_DSMZ_unitig_0_quiver_consensus_1908697_1908185 | -
(3R)-3-Hydroxybutanoyl-[acyl-carrier-protein] hydro-lyase | D-3-Hydroxyhexanoyl-[acp] <-> H2O + (2E)-Hexenoyl-[acp] | cytosol | 2.3.1.86 | gnl_DSMZ_unitig_0_quiver_consensus_1337740_1338132 or gnl_DSMZ_unitig_0_quiver_consensus_1908697_1908185 or gnl_DSMZ_unitig_0_quiver_consensus_2598392_2596794 or gnl_DSMZ_unitig_0_quiver_consensus_3470051_3471631 or gnl_DSMZ_unitig_0_quiver_consensus_4185976_4184468 or gnl_DSMZ_unitig_0_quiver_consensus_4565180_4563594 or gnl_DSMZ_unitig_0_quiver_consensus_5260070_5258406 or gnl_DSMZ_unitig_0_quiver_consensus_5873916_5872237 or gnl_DSMZ_unitig_0_quiver_consensus_835956_836534 | -
Hexanoyl-[acyl-carrier protein]:malonyl-CoA C-acyltransferase(decarboxylating, oxoacyl- and enoyl-reducing) | H+ + NADH + (2E)-Hexenoyl-[acp] -> NAD + Hexanoyl-ACP | cytosol | 2.3.1.86 | gnl_DSMZ_unitig_0_quiver_consensus_2598392_2596794 or gnl_DSMZ_unitig_0_quiver_consensus_2883828_2885018 or gnl_DSMZ_unitig_0_quiver_consensus_3470051_3471631 or gnl_DSMZ_unitig_0_quiver_consensus_4185976_4184468 or gnl_DSMZ_unitig_0_quiver_consensus_4565180_4563594 or gnl_DSMZ_unitig_0_quiver_consensus_5260070_5258406 or gnl_DSMZ_unitig_0_quiver_consensus_5873916_5872237 or gnl_DSMZ_unitig_0_quiver_consensus_835956_836534 | -
hexanoyl-[acyl-carrier protein]:malonyl-[acyl-carrier-protein] C-acyltransferase (decarboxylating) | H+ + Hexanoyl-ACP + Malonyl-acyl-carrierprotein- -> CO2 + 3-oxooctanoyl-acp + ACP | cytosol | 2.3.1.86 | gnl_DSMZ_unitig_0_quiver_consensus_1908170_1906956 or gnl_DSMZ_unitig_0_quiver_consensus_1968596_1969837 or gnl_DSMZ_unitig_0_quiver_consensus_2598392_2596794 or gnl_DSMZ_unitig_0_quiver_consensus_3470051_3471631 or gnl_DSMZ_unitig_0_quiver_consensus_3985814_3987070 or gnl_DSMZ_unitig_0_quiver_consensus_4185976_4184468 or gnl_DSMZ_unitig_0_quiver_consensus_4565180_4563594 or gnl_DSMZ_unitig_0_quiver_consensus_5260070_5258406 or gnl_DSMZ_unitig_0_quiver_consensus_545906_544686 or gnl_DSMZ_unitig_0_quiver_consensus_5873916_5872237 or gnl_DSMZ_unitig_0_quiver_consensus_835956_836534 | -
(3R)-3-Hydroxyoctanoyl-[acyl-carrier-protein]:NADP+ oxidoreductase | NADP + (R)-3-Hydroxyoctanoyl-[acyl-carrier protein] <-> H+ + NADPH + 3-oxooctanoyl-acp | cytosol | 2.3.1.86 | gnl_DSMZ_unitig_0_quiver_consensus_1967312_1968049 or gnl_DSMZ_unitig_0_quiver_consensus_2598392_2596794 or gnl_DSMZ_unitig_0_quiver_consensus_3470051_3471631 or gnl_DSMZ_unitig_0_quiver_consensus_4185976_4184468 or gnl_DSMZ_unitig_0_quiver_consensus_4565180_4563594 or gnl_DSMZ_unitig_0_quiver_consensus_5260070_5258406 or gnl_DSMZ_unitig_0_quiver_consensus_5873916_5872237 or gnl_DSMZ_unitig_0_quiver_consensus_835956_836534 | -
(3R)-3-Hydroxypalmitoyl-[acyl-carrier-protein] hydro-lyase | R-3-hydroxypalmitoyl-acyl-carrierprotein- <-> H2O + (2E)-Hexadecenoyl-[acp] | cytosol | 2.3.1.86 | gnl_DSMZ_unitig_0_quiver_consensus_1337740_1338132 or gnl_DSMZ_unitig_0_quiver_consensus_1908697_1908185 or gnl_DSMZ_unitig_0_quiver_consensus_2598392_2596794 or gnl_DSMZ_unitig_0_quiver_consensus_3470051_3471631 or gnl_DSMZ_unitig_0_quiver_consensus_4185976_4184468 or gnl_DSMZ_unitig_0_quiver_consensus_4565180_4563594 or gnl_DSMZ_unitig_0_quiver_consensus_5260070_5258406 or gnl_DSMZ_unitig_0_quiver_consensus_5873916_5872237 or gnl_DSMZ_unitig_0_quiver_consensus_835956_836534 | -
Hexadecanoyl-[acyl-carrier protein]:malonyl-CoA C-acyltransferase(decarboxylating, oxoacyl- and enoyl-reducing) | H+ + NADH + (2E)-Hexadecenoyl-[acp] -> NAD + hexadecanoyl-acp | cytosol | 2.3.1.86 | gnl_DSMZ_unitig_0_quiver_consensus_2598392_2596794 or gnl_DSMZ_unitig_0_quiver_consensus_2883828_2885018 or gnl_DSMZ_unitig_0_quiver_consensus_3470051_3471631 or gnl_DSMZ_unitig_0_quiver_consensus_4185976_4184468 or gnl_DSMZ_unitig_0_quiver_consensus_4565180_4563594 or gnl_DSMZ_unitig_0_quiver_consensus_5260070_5258406 or gnl_DSMZ_unitig_0_quiver_consensus_5873916_5872237 or gnl_DSMZ_unitig_0_quiver_consensus_835956_836534 | -
trans hexadecenoyl-[acp] reductase | H+ + NADH + (2E)-Hexadecenoyl-[acp] -> NAD + Palmitoyl-ACP | cytosol | 1.3.1.9 | gnl_DSMZ_unitig_0_quiver_consensus_2883828_2885018 | -
3-oxoacyl-[acyl-carrier-protein] synthase (n-C18:0) | H+ + Malonyl-acyl-carrierprotein- + Palmitoyl-ACP -> CO2 + ACP + 3-Oxooctadecanoyl-[acyl-carrier protein] | cytosol | 2.3.1.179, 2.3.1.41 | gnl_DSMZ_unitig_0_quiver_consensus_1908170_1906956 or gnl_DSMZ_unitig_0_quiver_consensus_1968596_1969837 or gnl_DSMZ_unitig_0_quiver_consensus_3985814_3987070 or gnl_DSMZ_unitig_0_quiver_consensus_545906_544686 | -
3-oxoacyl-[acyl-carrier-protein] reductase (n-C18:0) | H+ + NADPH + 3-Oxooctadecanoyl-[acyl-carrier protein] <-> NADP + R-3-Hydroxyoctadecanoyl-acyl-carrierprotein- | cytosol | 1.1.1.100 | gnl_DSMZ_unitig_0_quiver_consensus_1967312_1968049 | -
3-hydroxyacyl-[acyl-carrier-protein] dehydratase (n-C18:0) | R-3-Hydroxyoctadecanoyl-acyl-carrierprotein- -> H2O + trans-octadec-2-enoyl-[acyl-carrier protein] | cytosol | 4.2.1.59, 4.2.1.58, 4.2.1.60, 4.2.1.61 | gnl_DSMZ_unitig_0_quiver_consensus_1337740_1338132 or gnl_DSMZ_unitig_0_quiver_consensus_1908697_1908185 | -
(3R)-3-Hydroxybutanoyl-[acyl-carrier-protein] hydro-lyase | (R)-3-Hydroxyoctanoyl-[acyl-carrier protein] -> H2O + (2E)-Octenoyl-[acp] | cytosol | 2.3.1.86 | gnl_DSMZ_unitig_0_quiver_consensus_1337740_1338132 or gnl_DSMZ_unitig_0_quiver_consensus_1908697_1908185 or gnl_DSMZ_unitig_0_quiver_consensus_2598392_2596794 or gnl_DSMZ_unitig_0_quiver_consensus_3470051_3471631 or gnl_DSMZ_unitig_0_quiver_consensus_4185976_4184468 or gnl_DSMZ_unitig_0_quiver_consensus_4565180_4563594 or gnl_DSMZ_unitig_0_quiver_consensus_5260070_5258406 or gnl_DSMZ_unitig_0_quiver_consensus_5873916_5872237 or gnl_DSMZ_unitig_0_quiver_consensus_835956_836534 | -
Octanoyl-[acyl-carrier protein]:malonyl-CoA C-acyltransferase(decarboxylating, oxoacyl- and enoyl-reducing) | H+ + NADH + (2E)-Octenoyl-[acp] -> NAD + Octanoyl-ACP | cytosol | 2.3.1.86 | gnl_DSMZ_unitig_0_quiver_consensus_2598392_2596794 or gnl_DSMZ_unitig_0_quiver_consensus_2883828_2885018 or gnl_DSMZ_unitig_0_quiver_consensus_3470051_3471631 or gnl_DSMZ_unitig_0_quiver_consensus_4185976_4184468 or gnl_DSMZ_unitig_0_quiver_consensus_4565180_4563594 or gnl_DSMZ_unitig_0_quiver_consensus_5260070_5258406 or gnl_DSMZ_unitig_0_quiver_consensus_5873916_5872237 or gnl_DSMZ_unitig_0_quiver_consensus_835956_836534 | -
Octanoyl-[acyl-carrier protein]:malonyl-[acyl-carrier-protein] C-acyltransferase (decarboxylating) | H+ + Octanoyl-ACP + Malonyl-acyl-carrierprotein- -> CO2 + 3-oxodecanoyl-acp + ACP | cytosol | 2.3.1.86 | gnl_DSMZ_unitig_0_quiver_consensus_1908170_1906956 or gnl_DSMZ_unitig_0_quiver_consensus_1968596_1969837 or gnl_DSMZ_unitig_0_quiver_consensus_2598392_2596794 or gnl_DSMZ_unitig_0_quiver_consensus_3470051_3471631 or gnl_DSMZ_unitig_0_quiver_consensus_3985814_3987070 or gnl_DSMZ_unitig_0_quiver_consensus_4185976_4184468 or gnl_DSMZ_unitig_0_quiver_consensus_4565180_4563594 or gnl_DSMZ_unitig_0_quiver_consensus_5260070_5258406 or gnl_DSMZ_unitig_0_quiver_consensus_545906_544686 or gnl_DSMZ_unitig_0_quiver_consensus_5873916_5872237 or gnl_DSMZ_unitig_0_quiver_consensus_835956_836534 | -
(3R)-3-Hydroxydecanoyl-[acyl-carrier-protein]:NADP+ oxidoreductase | H+ + NADPH + 3-oxodecanoyl-acp -> NADP + (R)-3-Hydroxydecanoyl-[acyl-carrier protein] | cytosol | 2.3.1.86 | gnl_DSMZ_unitig_0_quiver_consensus_1967312_1968049 or gnl_DSMZ_unitig_0_quiver_consensus_2598392_2596794 or gnl_DSMZ_unitig_0_quiver_consensus_3470051_3471631 or gnl_DSMZ_unitig_0_quiver_consensus_4185976_4184468 or gnl_DSMZ_unitig_0_quiver_consensus_4565180_4563594 or gnl_DSMZ_unitig_0_quiver_consensus_5260070_5258406 or gnl_DSMZ_unitig_0_quiver_consensus_5873916_5872237 or gnl_DSMZ_unitig_0_quiver_consensus_835956_836534 | -
(3R)-3-Hydroxybutanoyl-[acyl-carrier-protein] hydro-lyase | (R)-3-Hydroxydecanoyl-[acyl-carrier protein] <-> H2O + (2E)-Decenoyl-[acp] | cytosol | 2.3.1.86 | gnl_DSMZ_unitig_0_quiver_consensus_1337740_1338132 or gnl_DSMZ_unitig_0_quiver_consensus_1908697_1908185 or gnl_DSMZ_unitig_0_quiver_consensus_2598392_2596794 or gnl_DSMZ_unitig_0_quiver_consensus_3470051_3471631 or gnl_DSMZ_unitig_0_quiver_consensus_4185976_4184468 or gnl_DSMZ_unitig_0_quiver_consensus_4565180_4563594 or gnl_DSMZ_unitig_0_quiver_consensus_5260070_5258406 or gnl_DSMZ_unitig_0_quiver_consensus_5873916_5872237 or gnl_DSMZ_unitig_0_quiver_consensus_835956_836534 | -
Decanoyl-[acyl-carrier protein]:malonyl-CoA C-acyltransferase(decarboxylating, oxoacyl- and enoyl-reducing) | H+ + NADH + (2E)-Decenoyl-[acp] -> NAD + Decanoyl-ACP | cytosol | 2.3.1.86 | gnl_DSMZ_unitig_0_quiver_consensus_2598392_2596794 or gnl_DSMZ_unitig_0_quiver_consensus_2883828_2885018 or gnl_DSMZ_unitig_0_quiver_consensus_3470051_3471631 or gnl_DSMZ_unitig_0_quiver_consensus_4185976_4184468 or gnl_DSMZ_unitig_0_quiver_consensus_4565180_4563594 or gnl_DSMZ_unitig_0_quiver_consensus_5260070_5258406 or gnl_DSMZ_unitig_0_quiver_consensus_5873916_5872237 or gnl_DSMZ_unitig_0_quiver_consensus_835956_836534 | -
Decanoyl-[acyl-carrier protein]:malonyl-[acyl-carrier-protein] C-acyltransferase (decarboxylating) | H+ + Decanoyl-ACP + Malonyl-acyl-carrierprotein- -> CO2 + 3-oxododecanoyl-acp + ACP | cytosol | 2.3.1.86 | gnl_DSMZ_unitig_0_quiver_consensus_1908170_1906956 or gnl_DSMZ_unitig_0_quiver_consensus_1968596_1969837 or gnl_DSMZ_unitig_0_quiver_consensus_2598392_2596794 or gnl_DSMZ_unitig_0_quiver_consensus_3470051_3471631 or gnl_DSMZ_unitig_0_quiver_consensus_3985814_3987070 or gnl_DSMZ_unitig_0_quiver_consensus_4185976_4184468 or gnl_DSMZ_unitig_0_quiver_consensus_4565180_4563594 or gnl_DSMZ_unitig_0_quiver_consensus_5260070_5258406 or gnl_DSMZ_unitig_0_quiver_consensus_545906_544686 or gnl_DSMZ_unitig_0_quiver_consensus_5873916_5872237 or gnl_DSMZ_unitig_0_quiver_consensus_835956_836534 | -
(3R)-3-Hydroxydodecanoyl-[acyl-carrier-protein]:NADP+ oxidoreductase | NADP + D-3-Hydroxydodecanoyl-[acp] <-> H+ + NADPH + 3-oxododecanoyl-acp | cytosol | 2.3.1.86 | gnl_DSMZ_unitig_0_quiver_consensus_1967312_1968049 or gnl_DSMZ_unitig_0_quiver_consensus_2598392_2596794 or gnl_DSMZ_unitig_0_quiver_consensus_3470051_3471631 or gnl_DSMZ_unitig_0_quiver_consensus_4185976_4184468 or gnl_DSMZ_unitig_0_quiver_consensus_4565180_4563594 or gnl_DSMZ_unitig_0_quiver_consensus_5260070_5258406 or gnl_DSMZ_unitig_0_quiver_consensus_5873916_5872237 or gnl_DSMZ_unitig_0_quiver_consensus_835956_836534 | -
(3R)-3-Hydroxypalmitoyl-[acyl-carrier-protein] hydro-lyase | HMA <-> H2O + (2E)-Tetradecenoyl-[acp] | cytosol | 2.3.1.86 | gnl_DSMZ_unitig_0_quiver_consensus_1337740_1338132 or gnl_DSMZ_unitig_0_quiver_consensus_1908697_1908185 or gnl_DSMZ_unitig_0_quiver_consensus_2598392_2596794 or gnl_DSMZ_unitig_0_quiver_consensus_3470051_3471631 or gnl_DSMZ_unitig_0_quiver_consensus_4185976_4184468 or gnl_DSMZ_unitig_0_quiver_consensus_4565180_4563594 or gnl_DSMZ_unitig_0_quiver_consensus_5260070_5258406 or gnl_DSMZ_unitig_0_quiver_consensus_5873916_5872237 or gnl_DSMZ_unitig_0_quiver_consensus_835956_836534 | -
Tetradecanoyl-[acyl-carrier protein]:malonyl-CoA C-acyltransferase(decarboxylating, oxoacyl- and enoyl-reducing) | H+ + NADH + (2E)-Tetradecenoyl-[acp] -> NAD + Myristoyl-ACP | cytosol | 2.3.1.86 | gnl_DSMZ_unitig_0_quiver_consensus_2598392_2596794 or gnl_DSMZ_unitig_0_quiver_consensus_2883828_2885018 or gnl_DSMZ_unitig_0_quiver_consensus_3470051_3471631 or gnl_DSMZ_unitig_0_quiver_consensus_4185976_4184468 or gnl_DSMZ_unitig_0_quiver_consensus_4565180_4563594 or gnl_DSMZ_unitig_0_quiver_consensus_5260070_5258406 or gnl_DSMZ_unitig_0_quiver_consensus_5873916_5872237 or gnl_DSMZ_unitig_0_quiver_consensus_835956_836534 | -
Tetradecanoyl-[acyl-carrier protein]:malonyl-[acyl-carrier-protein] C-acyltransferase (decarboxylating) | H+ + Myristoyl-ACP + Malonyl-acyl-carrierprotein- -> CO2 + 3-oxohexadecanoyl-acp + ACP | cytosol | 2.3.1.86 | gnl_DSMZ_unitig_0_quiver_consensus_1908170_1906956 or gnl_DSMZ_unitig_0_quiver_consensus_1968596_1969837 or gnl_DSMZ_unitig_0_quiver_consensus_2598392_2596794 or gnl_DSMZ_unitig_0_quiver_consensus_3470051_3471631 or gnl_DSMZ_unitig_0_quiver_consensus_3985814_3987070 or gnl_DSMZ_unitig_0_quiver_consensus_4185976_4184468 or gnl_DSMZ_unitig_0_quiver_consensus_4565180_4563594 or gnl_DSMZ_unitig_0_quiver_consensus_5260070_5258406 or gnl_DSMZ_unitig_0_quiver_consensus_545906_544686 or gnl_DSMZ_unitig_0_quiver_consensus_5873916_5872237 or gnl_DSMZ_unitig_0_quiver_consensus_835956_836534 | -
(3R)-3-Hydroxypalmitoyl-[acyl-carrier-protein]:NADP+ oxidoreductase | NADP + R-3-hydroxypalmitoyl-acyl-carrierprotein- <-> H+ + NADPH + 3-oxohexadecanoyl-acp | cytosol | 2.3.1.86 | gnl_DSMZ_unitig_0_quiver_consensus_1967312_1968049 or gnl_DSMZ_unitig_0_quiver_consensus_2598392_2596794 or gnl_DSMZ_unitig_0_quiver_consensus_3470051_3471631 or gnl_DSMZ_unitig_0_quiver_consensus_4185976_4184468 or gnl_DSMZ_unitig_0_quiver_consensus_4565180_4563594 or gnl_DSMZ_unitig_0_quiver_consensus_5260070_5258406 or gnl_DSMZ_unitig_0_quiver_consensus_5873916_5872237 or gnl_DSMZ_unitig_0_quiver_consensus_835956_836534 | -
(3R)-3-Hydroxybutanoyl-[acyl-carrier protein]:NADP+ oxidoreductase | NADP + (R)-3-Hydroxybutanoyl-[acyl-carrier protein] <-> H+ + NADPH + Acetoacetyl-ACP | cytosol | 2.3.1.86 | gnl_DSMZ_unitig_0_quiver_consensus_1967312_1968049 or gnl_DSMZ_unitig_0_quiver_consensus_2598392_2596794 or gnl_DSMZ_unitig_0_quiver_consensus_3470051_3471631 or gnl_DSMZ_unitig_0_quiver_consensus_4185976_4184468 or gnl_DSMZ_unitig_0_quiver_consensus_4565180_4563594 or gnl_DSMZ_unitig_0_quiver_consensus_5260070_5258406 or gnl_DSMZ_unitig_0_quiver_consensus_5873916_5872237 or gnl_DSMZ_unitig_0_quiver_consensus_835956_836534 | -
Acyl-[acyl-carrier-protein]:malonyl-[acyl-carrier-protein] C-acyltransferase (decarboxylating) | H+ + Malonyl-acyl-carrierprotein- + Acetyl-ACP -> CO2 + Acetoacetyl-ACP + ACP | cytosol | 2.3.1.86 | gnl_DSMZ_unitig_0_quiver_consensus_1908170_1906956 or gnl_DSMZ_unitig_0_quiver_consensus_1968596_1969837 or gnl_DSMZ_unitig_0_quiver_consensus_2598392_2596794 or gnl_DSMZ_unitig_0_quiver_consensus_3470051_3471631 or gnl_DSMZ_unitig_0_quiver_consensus_3985814_3987070 or gnl_DSMZ_unitig_0_quiver_consensus_4185976_4184468 or gnl_DSMZ_unitig_0_quiver_consensus_4565180_4563594 or gnl_DSMZ_unitig_0_quiver_consensus_5260070_5258406 or gnl_DSMZ_unitig_0_quiver_consensus_545906_544686 or gnl_DSMZ_unitig_0_quiver_consensus_5873916_5872237 or gnl_DSMZ_unitig_0_quiver_consensus_835956_836534 | -
acyl-[acyl-carrier-protein]:NAD+ oxidoreductase | H+ + NADH + trans-2,3-Dehydroacyl-[acyl-carrier protein] -> NAD + Acyl-[acyl-carrier protein] | cytosol | 1.3.1.9 | gnl_DSMZ_unitig_0_quiver_consensus_2883828_2885018 | -
(3R)-3-Hydroxypalmitoyl-[acyl-carrier protein] hydro-lyase | R-3-hydroxypalmitoyl-acyl-carrierprotein- <-> H2O + 2-Hexadecenoyl-[acyl-carrier protein] | cytosol | 4.2.1.59, 4.2.1.58, 4.2.1.60, 4.2.1.61 | gnl_DSMZ_unitig_0_quiver_consensus_1337740_1338132 or gnl_DSMZ_unitig_0_quiver_consensus_1908697_1908185 | -
rxn07579 | H+ + NADH + (2E)-Octadecenoyl-[acp] -> NAD + Stearoyl-[acyl-carrier protein] | cytosol | 1.3.1.9 | gnl_DSMZ_unitig_0_quiver_consensus_2883828_2885018 | -
3-oxoacyl-[acyl-carrier-protein] synthase (n-C12:1) | H+ + Malonyl-acyl-carrierprotein- + cis-dec-3-enoyl-[acyl-carrier protein] -> CO2 + ACP + 3-oxo-cis-dodec-5-enoyl-[acyl-carrier protein] | cytosol | 2.3.1.179, 2.3.1.41 | gnl_DSMZ_unitig_0_quiver_consensus_1908170_1906956 or gnl_DSMZ_unitig_0_quiver_consensus_1968596_1969837 or gnl_DSMZ_unitig_0_quiver_consensus_3985814_3987070 or gnl_DSMZ_unitig_0_quiver_consensus_545906_544686 | -
3-oxoacyl-[acyl-carrier-protein] reductase (n-C12:1) | H+ + NADPH + 3-oxo-cis-dodec-5-enoyl-[acyl-carrier protein] <-> NADP + (R)-3-hydroxy-cis-dodec-5-enoyl-[acyl-carrier protein] | cytosol | 1.1.1.100 | gnl_DSMZ_unitig_0_quiver_consensus_1967312_1968049 | -
3-hydroxyacyl-[acyl-carrier-protein] dehydratase (n-C12:1) | (R)-3-hydroxy-cis-dodec-5-enoyl-[acyl-carrier protein] -> H2O + trans-3-cis-5-dodecenoyl-[acyl-carrier protein] | cytosol | 4.2.1.59, 4.2.1.58, 4.2.1.60, 4.2.1.61 | gnl_DSMZ_unitig_0_quiver_consensus_1337740_1338132 or gnl_DSMZ_unitig_0_quiver_consensus_1908697_1908185 | -
enoyl-[acyl-carrier-protein] reductase (NADH) (n-C12:1) | H+ + NADH + trans-3-cis-5-dodecenoyl-[acyl-carrier protein] <-> NAD + cis-dodec-5-enoyl-[acyl-carrier protein] | cytosol | 1.3.1.9 | gnl_DSMZ_unitig_0_quiver_consensus_2883828_2885018 | -
3-oxoacyl-[acyl-carrier-protein] synthase (n-C14:1) | H+ + Malonyl-acyl-carrierprotein- + cis-dodec-5-enoyl-[acyl-carrier protein] -> CO2 + ACP + 3-oxo-cis-myristol-7-eoyl-[acyl-carrier protein] | cytosol | 2.3.1.179, 2.3.1.41 | gnl_DSMZ_unitig_0_quiver_consensus_1908170_1906956 or gnl_DSMZ_unitig_0_quiver_consensus_1968596_1969837 or gnl_DSMZ_unitig_0_quiver_consensus_3985814_3987070 or gnl_DSMZ_unitig_0_quiver_consensus_545906_544686 | -
3-oxoacyl-[acyl-carrier-protein] reductase (n-C14:1) | H+ + NADPH + 3-oxo-cis-myristol-7-eoyl-[acyl-carrier protein] <-> NADP + (R)-3-hydroxy-cis-myristol-7-eoyl-[acyl-carrier protein] | cytosol | 1.1.1.100 | gnl_DSMZ_unitig_0_quiver_consensus_1967312_1968049 | -
3-hydroxyacyl-[acyl-carrier-protein] dehydratase (n-C14:1) | (R)-3-hydroxy-cis-myristol-7-eoyl-[acyl-carrier protein] -> H2O + trans-3-cis-7-myristoleoyl-[acyl-carrier protein] | cytosol | 4.2.1.59, 4.2.1.58, 4.2.1.60, 4.2.1.61 | gnl_DSMZ_unitig_0_quiver_consensus_1337740_1338132 or gnl_DSMZ_unitig_0_quiver_consensus_1908697_1908185 | -
enoyl-[acyl-carrier-protein] reductase (NADH) (n-C14:1) | H+ + NADH + trans-3-cis-7-myristoleoyl-[acyl-carrier protein] <-> NAD + Tetradecenoyl-ACP | cytosol | 1.3.1.9 | gnl_DSMZ_unitig_0_quiver_consensus_2883828_2885018 | -
3-oxoacyl-[acyl-carrier-protein] synthase (n-C16:1) | H+ + Malonyl-acyl-carrierprotein- + Tetradecenoyl-ACP -> CO2 + ACP + 3-oxo-cis-palm-9-eoyl-[acyl-carrier protein] | cytosol | 2.3.1.179, 2.3.1.41 | gnl_DSMZ_unitig_0_quiver_consensus_1908170_1906956 or gnl_DSMZ_unitig_0_quiver_consensus_1968596_1969837 or gnl_DSMZ_unitig_0_quiver_consensus_3985814_3987070 or gnl_DSMZ_unitig_0_quiver_consensus_545906_544686 | -
3-oxoacyl-[acyl-carrier-protein] reductase (n-C16:1) | H+ + NADPH + 3-oxo-cis-palm-9-eoyl-[acyl-carrier protein] <-> NADP + (R)-3-hydroxy-cis-palm-9-eoyl-[acyl-carrier protein] | cytosol | 1.1.1.100 | gnl_DSMZ_unitig_0_quiver_consensus_1967312_1968049 | -
3-hydroxyacyl-[acyl-carrier-protein] dehydratase (n-C16:1) | (R)-3-hydroxy-cis-palm-9-eoyl-[acyl-carrier protein] -> H2O + trans-3-cis-9-palmitoleoyl-[acyl-carrier protein] | cytosol | 4.2.1.59, 4.2.1.58, 4.2.1.60, 4.2.1.61 | gnl_DSMZ_unitig_0_quiver_consensus_1337740_1338132 or gnl_DSMZ_unitig_0_quiver_consensus_1908697_1908185 | -
enoyl-[acyl-carrier-protein] reductase (NADH) (n-C16:1) | H+ + NADH + trans-3-cis-9-palmitoleoyl-[acyl-carrier protein] <-> NAD + Hexadecenoyl-ACP | cytosol | 1.3.1.9 | gnl_DSMZ_unitig_0_quiver_consensus_2883828_2885018 | -
3-oxoacyl-[acyl-carrier-protein] synthase (n-C18:1) | H+ + Malonyl-acyl-carrierprotein- + Hexadecenoyl-ACP -> CO2 + ACP + 3-oxo-cis-vacc-11-enoyl-[acyl-carrier protein] | cytosol | 2.3.1.179, 2.3.1.41 | gnl_DSMZ_unitig_0_quiver_consensus_1908170_1906956 or gnl_DSMZ_unitig_0_quiver_consensus_1968596_1969837 or gnl_DSMZ_unitig_0_quiver_consensus_3985814_3987070 or gnl_DSMZ_unitig_0_quiver_consensus_545906_544686 | -
3-oxoacyl-[acyl-carrier-protein] reductase (n-C18:1) | H+ + NADPH + 3-oxo-cis-vacc-11-enoyl-[acyl-carrier protein] <-> NADP + (R)-3-hydroxy-cis-vacc-11-enoyl-[acyl-carrier protein] | cytosol | 1.1.1.100 | gnl_DSMZ_unitig_0_quiver_consensus_1967312_1968049 | -
3-hydroxyacyl-[acyl-carrier-protein] dehydratase (n-C18:1) | (R)-3-hydroxy-cis-vacc-11-enoyl-[acyl-carrier protein] -> H2O + trans-3-cis-11-vacceoyl-[acyl-carrier protein] | cytosol | 4.2.1.59, 4.2.1.58, 4.2.1.60, 4.2.1.61 | gnl_DSMZ_unitig_0_quiver_consensus_1337740_1338132 or gnl_DSMZ_unitig_0_quiver_consensus_1908697_1908185 | -
enoyl-[acyl-carrier-protein] reductase (NADH) (n-C18:1) | H+ + NADH + trans-3-cis-11-vacceoyl-[acyl-carrier protein] <-> NAD + Octadecenoyl-ACP | cytosol | 1.3.1.9 | gnl_DSMZ_unitig_0_quiver_consensus_2883828_2885018 | -
b-ketoacyl synthetase (Iso-C14:0) | 12 H+ + 8 NADPH + 4 Malonyl-acyl-carrierprotein- + Iso-C6:0 ACP -> 4 H2O + 4 CO2 + 8 NADP + 4 ACP + Iso-C14:0 ACP | cytosol | 2.3.1.179, 2.3.1.41 | gnl_DSMZ_unitig_0_quiver_consensus_1908170_1906956 or gnl_DSMZ_unitig_0_quiver_consensus_1968596_1969837 or gnl_DSMZ_unitig_0_quiver_consensus_3985814_3987070 or gnl_DSMZ_unitig_0_quiver_consensus_545906_544686 | -
b-ketoacyl synthetase (Iso-C15:0) | 12 H+ + 8 NADPH + 4 Malonyl-acyl-carrierprotein- + Iso-C7:0 ACP -> 4 H2O + 4 CO2 + 8 NADP + 4 ACP + iso-C15:0 ACP | cytosol | 2.3.1.179, 2.3.1.41 | gnl_DSMZ_unitig_0_quiver_consensus_1908170_1906956 or gnl_DSMZ_unitig_0_quiver_consensus_1968596_1969837 or gnl_DSMZ_unitig_0_quiver_consensus_3985814_3987070 or gnl_DSMZ_unitig_0_quiver_consensus_545906_544686 | -
b-ketoacyl synthetase (C15:0) | 15 H+ + 10 NADPH + 5 Malonyl-acyl-carrierprotein- + Fatty Acid (n-C5:0 ACP) -> 5 H2O + 5 CO2 + 10 NADP + 5 ACP + pentadecanoyl-ACP (n-C15:0ACP) | cytosol | 2.3.1.179, 2.3.1.41 | gnl_DSMZ_unitig_0_quiver_consensus_1908170_1906956 or gnl_DSMZ_unitig_0_quiver_consensus_1968596_1969837 or gnl_DSMZ_unitig_0_quiver_consensus_3985814_3987070 or gnl_DSMZ_unitig_0_quiver_consensus_545906_544686 | -
b-ketoacyl synthetase (Iso-C16:0) | 15 H+ + 10 NADPH + 5 Malonyl-acyl-carrierprotein- + Iso-C6:0 ACP -> 5 H2O + 5 CO2 + 10 NADP + 5 ACP + Iso-C16:0 ACP | cytosol | 2.3.1.179, 2.3.1.41 | gnl_DSMZ_unitig_0_quiver_consensus_1908170_1906956 or gnl_DSMZ_unitig_0_quiver_consensus_1968596_1969837 or gnl_DSMZ_unitig_0_quiver_consensus_3985814_3987070 or gnl_DSMZ_unitig_0_quiver_consensus_545906_544686 | -
b-ketoacyl synthetase (C17:0) | 18 H+ + 12 NADPH + 6 Malonyl-acyl-carrierprotein- + Fatty Acid (n-C5:0 ACP) -> 6 H2O + 6 CO2 + 12 NADP + 6 ACP + heptadecanoyl-ACP (n-C17:0ACP) | cytosol | 2.3.1.179, 2.3.1.41 | gnl_DSMZ_unitig_0_quiver_consensus_1908170_1906956 or gnl_DSMZ_unitig_0_quiver_consensus_1968596_1969837 or gnl_DSMZ_unitig_0_quiver_consensus_3985814_3987070 or gnl_DSMZ_unitig_0_quiver_consensus_545906_544686 | -

Genes: gnl_DSMZ_unitig_0_quiver_consensus_6436281_6435175, gnl_DSMZ_unitig_0_quiver_consensus_2598392_2596794, gnl_DSMZ_unitig_0_quiver_consensus_2883828_2885018, gnl_DSMZ_unitig_0_quiver_consensus_3470051_3471631, gnl_DSMZ_unitig_0_quiver_consensus_4185976_4184468, gnl_DSMZ_unitig_0_quiver_consensus_4565180_4563594, gnl_DSMZ_unitig_0_quiver_consensus_5260070_5258406, gnl_DSMZ_unitig_0_quiver_consensus_5873916_5872237, gnl_DSMZ_unitig_0_quiver_consensus_835956_836534, gnl_DSMZ_unitig_0_quiver_consensus_1337740_1338132, gnl_DSMZ_unitig_0_quiver_consensus_1908697_1908185, gnl_DSMZ_unitig_0_quiver_consensus_1967312_1968049, gnl_DSMZ_unitig_0_quiver_consensus_1908170_1906956, gnl_DSMZ_unitig_0_quiver_consensus_1968596_1969837, gnl_DSMZ_unitig_0_quiver_consensus_3985814_3987070, gnl_DSMZ_unitig_0_quiver_consensus_545906_544686